One subsystem of Thioalkalivibrio_SEED_model (Leosair/MetNet), a genome-scale metabolic model of an organism or community that the file does not name: 4 reactions and 2 genes.
The model file names no subsystems; reactions are grouped by the subsystem or pathway that their identifiers have in BiGG, VMH, KEGG or MetaCyc, so a group may be only a fragment of its pathway.

1. cis 2 Chloro 4 carboxymethylenebut 2 en 1 4 olide cis trans isomerase, EC 5.2.1.10
   cis-2-Chlorodienelactone ⇌ trans-2-Chlorodienelactone  (cytosol_0)
   Genes: fig.6666666.1085916.peg.1397

2. rxn04671, EC 1.14.12.-
   NADH + O2 + H+ + Chlorobenzene ⇌ NAD + 3-Chloro-cis-1,2-dihydroxycyclohexa-3,5-diene  (cytosol_0)
   Genes: fig.6666666.1085916.peg.2749

3. rxn04646, EC 1.14.12.-
   NADH + O2 + H+ + Trichlorobenzene A ⇌ NAD + 3,4,6-Trichloro-cis-1,2-dihydroxycyclohexa-3,5-diene  (cytosol_0)
   Genes: fig.6666666.1085916.peg.2749

4. rxn03729, EC 1.14.12.-
   NADH + O2 + H+ + p-Dichlorobenzene ⇌ NAD + 3,6-Dichloro-cis-1,2-dihydroxycyclohexa-3,5-diene  (cytosol_0)
   Genes: fig.6666666.1085916.peg.2749

Subsystem: Chlorocyclohexane and chlorobenzene degradation